One subsystem of KBase model GCF_001302585.1, a genome-scale metabolic model of Kibdelosporangium phytohabitans: 6 reactions and 7 genes.
The model file names no subsystems; reactions are grouped by the subsystem or pathway that their identifiers have in BiGG, VMH, KEGG or MetaCyc, so a group may be only a fragment of its pathway.

reaction | equation | compartment | EC | gene rule | PMID
ATP:4-amino-5-hydroxymethyl-2-methylpyrimidine 5-phosphotransferase | ATP + Toxopyrimidine ⇌ ADP + H+ + 4-Amino-5-phosphomethyl-2-methylpyrimidine | cytosol | 2.7.1.49 | AOZ06_RS02640 | -
ATP:4-amino-2-methyl-5-phosphomethylpyrimidine phosphotransferase | ATP + H+ + 4-Amino-5-phosphomethyl-2-methylpyrimidine ⇌ ADP + 4-Amino-2-methyl-5-diphosphomethylpyrimidine | cytosol | 2.7.4.7 | AOZ06_RS02640 | -
2-methyl-4-amino-5-hydroxymethylpyrimidine-diphosphate:4-methyl-5-(2-phosphoethyl)-thiazole 2-methyl-4-aminopyridine-5-methenyltransferase | 4-Methyl-5--2-phosphoethyl-thiazole + 4-Amino-2-methyl-5-diphosphomethylpyrimidine ⇌ PPi + Thiamine phosphate | cytosol | 2.5.1.3 | AOZ06_RS02600 | -
ATP:thiamin-phosphate phosphotransferase | ATP + H+ + Thiamine phosphate ⇌ ADP + TPP | cytosol | 2.7.4.16 | AOZ06_RS45175 | -
glycine oxidase | Glycine → 3 H+ + Iminoglycine | cytosol | 1.4.3.19 | AOZ06_RS02605 | -
1-Deoxy-D-xylulose-5-phosphate pyruvate-lyase (carboxylating) | Pyruvate + H+ + Glyceraldehyde3-phosphate → CO2 + 1-deoxy-D-xylulose5-phosphate | cytosol | 2.2.1.7 | AOZ06_RS40355 and AOZ06_RS14730 and AOZ06_RS22625 | -

Genes: AOZ06_RS02600, AOZ06_RS02640, AOZ06_RS02605, AOZ06_RS40355, AOZ06_RS14730, AOZ06_RS22625, AOZ06_RS45175

Subsystem: Thiamine metabolism